Aminoacyl-tRNA biosynthesis in an organism or community that the file does not name
Subsystem of JCP8151B.KEGGprot (emmamglass/reconstructor), a genome-scale metabolic model of an organism or community that the file does not name. It holds 20 reactions and 23 genes.
The model file names no subsystems; reactions are grouped by the subsystem or pathway that their identifiers have in BiGG, VMH, KEGG or MetaCyc, so a group may be only a fragment of its pathway.
Identifiers like gvh:HMPREF9231_0965 are KEGG genes, often of other species, which seem to stand in for this genome's matching genes.

1. L-Phenylalanine:tRNA(Ala) ligase (AMP-forming) (rxn30163_c), EC 6.1.1.20
   L-Phenylalanine + tRNA(Phe) + ATP <-> L-Phenylalanyl-tRNA(Phe) + PPi + AMP + H+  (cytosol)
   Genes: gvh:HMPREF9231_0965 or gvg:HMPREF0421_20584

2. Aspartyl-tRNA synthetase (rxn30161_c), EC 6.1.1.12, 6.1.1.23
   L-Aspartate + tRNA(Asp) + ATP <-> L-Aspartyl-tRNA(Asp) + PPi + AMP + H+  (cytosol)
   Genes: puv:PUV_24770 or gvg:HMPREF0421_20832

3. L-Aspartate:tRNAAsp ligase (AMP-forming) (rxn06433_c), EC 6.1.1.23
   tRNA(Asn) + ATP + L-Aspartate <-> Asp-tRNA(Asn) + PPi + AMP  (cytosol)
   Genes: puv:PUV_24770

4. Asp-tRNA(Asn):L-glutamine amido-ligase (ADP-forming) (rxn11595_c), EC 6.3.5.6
   Asn-tRNA(Asn) + ADP + Phosphate + L-Glutamate + 2 H+ <-> H2O + ATP + L-Glutamine + Asp-tRNA(Asn)  (cytosol)
   Genes: gvg:HMPREF0421_20065 or gvg:HMPREF0421_20064 or gva:HMPREF0424_0106

5. Glu-Trna(Gln):L-Glutamine Amido-Ligase(Adp-Forming) (rxn10534_c), EC 6.3.5.7
   Glu-tRNA(Gln) + H2O + ATP + L-Glutamine <-> Gln-tRNA(Gln) + ADP + Phosphate + L-Glutamate + H+  (cytosol)
   Genes: gvg:HMPREF0421_20065 or gvg:HMPREF0421_20064 or gva:HMPREF0424_0106

6. Isoleucyl-tRNA synthetase (rxn30401_c), EC 6.1.1.5
   L-Isoleucine + tRNA(Ile) + ATP <-> L-Isoleucyl-tRNA(Ile) + PPi + AMP + H+  (cytosol)
   Genes: gvh:HMPREF9231_1070

7. L-Serine:tRNA(Ser) ligase (AMP-forming) (rxn06446_c), EC 6.1.1.11
   tRNA(Ser) + ATP + L-Serine <-> L-Seryl-tRNA(Ser) + PPi + AMP + 2 H+  (cytosol)
   Genes: gvg:HMPREF0421_20415

8. L-Lysine:tRNALys ligase (AMP-forming) (rxn30164_c), EC 6.1.1.6
   L-Lysine + tRNA(Lys) + ATP <-> L-Lysyl-tRNA + PPi + AMP  (cytosol)
   Genes: gvg:HMPREF0421_20537 or roa:Pd630_LPD00070

9. L-Cysteine:tRNA(Cys) ligase (AMP-forming) (rxn06435_c), EC 6.1.1.16
   tRNA(Cys) + ATP + L-Cysteine <-> L-Cysteinyl-tRNA(Cys) + PPi + AMP + H+  (cytosol)
   Genes: gvg:HMPREF0421_21138

10. Arginyl-tRNA synthetase (rxn30352_c), EC 6.1.1.19
   tRNA(Arg) + ATP + L-Arginine <-> L-Arginyl-tRNA + PPi + AMP + H+  (cytosol)
   Genes: gvh:HMPREF9231_0203

11. L-Tyrosine:tRNA(Tyr) ligase (AMP-forming) (rxn30167_c), EC 6.1.1.1
   tRNA(Tyr) + ATP + L-Tyrosine <-> L-Tyrosyl-tRNA(Tyr) + PPi + AMP + H+  (cytosol)
   Genes: gvh:HMPREF9231_0961

12. L-Threonine:tRNA(Thr) ligase (AMP-forming) (rxn30166_c), EC 6.1.1.3
   L-Threonine + tRNA(Thr) + ATP <-> L-Threonyl-tRNA(Thr) + PPi + AMP + 2 H+  (cytosol)
   Genes: gvg:HMPREF0421_20690

13. L-Leucine:tRNA(Leu) ligase (AMP-forming) (rxn30168_c), EC 6.1.1.4
   L-Leucine + tRNA(Leu) + ATP <-> L-Leucyl-tRNA + PPi + AMP + H+  (cytosol)
   Genes: gvg:HMPREF0421_20733

14. Histidyl-tRNA synthetase (rxn30394_c), EC 6.1.1.21
   L-Histidine + tRNA(His) + ATP <-> L-Histidyl-tRNA(His) + PPi + AMP + H+  (cytosol)
   Genes: gvg:HMPREF0421_20833

15. L-Proline:tRNA(Pro) ligase (AMP-forming) (rxn06445_c), EC 6.1.1.15
   tRNA(Pro) + ATP + L-Proline <-> L-Prolyl-tRNA(Pro) + PPi + AMP + 2 H+  (cytosol)
   Genes: gvh:HMPREF9231_0633

16. L-Valine:tRNAVal ligase (AMP-forming) (rxn35534_c), EC 6.1.1.9
   tRNA(Val) + ATP + L-Valine <-> L-Valyl-tRNA(Val) + PPi + AMP + H+  (cytosol)
   Genes: gvh:HMPREF9231_0202

17. L-Methionine:tRNAMet ligase (AMP-forming) (rxn30165_c), EC 6.1.1.10
   tRNA(Met) + ATP + L-Methionine <-> PPi + AMP + H+ + L-Methionyl-tRNA  (cytosol)
   Genes: gvg:HMPREF0421_20283

18. L-Tryptophan -tRNA(Trp) ligase (AMP-forming) (rxn30443_c), EC 6.1.1.2
   L-Tryptophan + tRNA(Trp) + ATP <-> L-Tryptophanyl-tRNA(Trp) + PPi + AMP + H+  (cytosol)
   Genes: gvg:HMPREF0421_20153

19. Glycine:tRNA(Gly) ligase (AMP-forming) (rxn35213_c), EC 6.1.1.14
   tRNA(Gly) + ATP + Glycine <-> Glycyl-tRNA(Gly) + PPi + AMP + H+  (cytosol)
   Genes: gvg:HMPREF0421_20511

20. Alanine---Trna Ligase (rxn34556_c), EC 6.1.1.7
   ATP + L-Alanine + tRNA(Ala) <-> PPi + AMP + H+ + L-Alanyl-tRNA  (cytosol)
   Genes: gvh:HMPREF9231_0443

Genes: gvh:HMPREF9231_0965, gvg:HMPREF0421_20584, puv:PUV_24770, gvg:HMPREF0421_20832, gvh:HMPREF9231_1070, gvg:HMPREF0421_20415, gvg:HMPREF0421_20537, roa:Pd630_LPD00070, gvg:HMPREF0421_21138, gvg:HMPREF0421_20065, gvg:HMPREF0421_20064, gva:HMPREF0424_0106, gvh:HMPREF9231_0203, gvh:HMPREF9231_0961, gvg:HMPREF0421_20690, gvg:HMPREF0421_20733, gvg:HMPREF0421_20833, gvh:HMPREF9231_0633, gvh:HMPREF9231_0202, gvg:HMPREF0421_20283, gvg:HMPREF0421_20153, gvg:HMPREF0421_20511, gvh:HMPREF9231_0443